Carbon fixation pathways in prokaryotes in Bordetella pertussis (strain CS)
Subsystem of Path2Models BMID000000141480, a genome-scale metabolic model of Bordetella pertussis (strain CS). It holds 31 reactions and 72 genes.
The model assigns no subsystems; reactions are grouped by the KEGG pathway of their KEGG reaction, so a group may be only a fragment of its pathway. Arrows are two-way because the pipeline did not curate directions.

reaction | equation | compartment | EC | gene rule | PMID
MNXR4958_i: Succinate:CoA ligase (ADP-forming) | ADP + phosphate + succinyl-CoA(5-) <=> CoA + succinate(2-) + ATP | intracellular | 6.2.1.4, 6.2.1.5 | BPTD_2500 or BPTD_2501 | -
MNXR55430_i: Succinate:(acceptor) oxidoreductase | H(+) + succinate(2-) + FAD <=> H(+) + FADH2 + fumarate(2-) | intracellular | 1.3.5.1, 1.3.99.1 | BPTD_2318 or BPTD_2319 or BPTD_2320 or BPTD_2321 | -
MNXR2338_i: (S)-malate hydro-lyase (fumarate-forming) | H2O + fumarate(2-) <=> (S)-malate | intracellular | 4.2.1.2 | BPTD_0281 | -
MNXR3464_i: (S)-malate:NAD+ oxidoreductase | H(+) + NADH(2-) + oxaloacetate <=> NAD(+) + (S)-malate | intracellular | 1.1.1.299, 1.1.1.37, 1.1.1.38 | BPTD_2323 | -
MNXR14596_i: succinyl-CoA:malate CoA-transferase | succinyl-CoA(5-) + (S)-malate <=> (S)-malyl-CoA + succinate(2-) | intracellular | 2.8.3.- | BPTD_2500 or BPTD_2501 | -
MNXR2899_i: (S)-3-Hydroxybutanoyl-CoA:NAD+ oxidoreductase | H(+) + NADH(2-) + acetoacetyl-CoA(4-) <=> (S)-3-hydroxybutanoyl-CoA(4-) + NAD(+) | intracellular | 1.1.1.157, 1.1.1.211, 1.1.1.35 | BPTD_0676 or BPTD_0215 | -
MNXR1863_i: (S)-3-Hydroxybutanoyl-CoA hydro-lyase | H2O + crotonoyl-CoA(4-) <=> (S)-3-hydroxybutanoyl-CoA(4-) | intracellular | 4.2.1.-, 4.2.1.116, 4.2.1.17, 4.2.1.55 | BPTD_0028 or BPTD_0143 or BPTD_3159 or BPTD_3236 or BPTD_3261 or BPTD_0634 or BPTD_3651 | -
MNXR3644_i: 5-methyltetrahydrofolate:NAD+ oxidoreductase | H(+) + NADH(2-) + (6R)-5,10-methylenetetrahydrofolate <=> 5-methyltetrahydrofolate(2-) + NAD(+) | intracellular | 1.5.1.20 | BPTD_3030 | -
MNXR30609_i: isocitrate hydro-lyase (cis-aconitate-forming) | H2O + cis-aconitate(3-) <=> isocitrate(3-) | intracellular | 4.2.1.3 | BPTD_1984 or BPTD_1991 or BPTD_2326 | -
MNXR31729_i: Isocitrate:NADP+ oxidoreductase (decarboxylating) | CO(2) + 2-oxoglutarate + NADPH <=> NADP(+) + isocitrate(3-) | intracellular | 1.1.1.42 | BPTD_2445 | -
MNXR8993_i: 3-hydroxypropionate:NADP+ oxidoreductase | H(+) + 3-oxopropanoate + NADPH <=> NADP(+) + 3-hydroxypropanoate | intracellular | 1.1.1.-, 1.1.1.298 | BPTD_1231 | -
MNXR8994_i: 3-oxopropanoate:NADP+ oxidoreductase (CoA-malonylating) | H(+) + malonyl-CoA(5-) + NADPH <=> CoA + 3-oxopropanoate + NADP(+) | intracellular | 1.2.1.-, 1.2.1.18, 1.2.1.75 | BPTD_1597 or BPTD_2374 | -
MNXR3642_i: 5,10-methylenetetrahydrofolate:NADP+ oxidoreductase | (6R)-5,10-methylenetetrahydrofolate + NADP(+) <=> (6R)-5,10-methenyltetrahydrofolate + NADPH | intracellular | 1.5.1.5 | BPTD_0985 or BPTD_2479 | -
MNXR3641_i: 5,10-Methenyltetrahydrofolate 5-hydrolase (decyclizing) | H2O + (6R)-5,10-methenyltetrahydrofolate <=> H(+) + 10-formyltetrahydrofolate(2-) | intracellular | 3.5.4.9, 6.3.4.3 | BPTD_0985 or BPTD_2479 | -
MNXR2319_i: Formate:tetrahydrofolate ligase (ADP-forming) | ATP + formate + (6S)-5,6,7,8-tetrahydrofolate <=> 10-formyltetrahydrofolate(2-) + ADP + phosphate | intracellular | 3.5.4.9, 6.3.4.3 | BPTD_0708 or BPTD_3368 | -
MNXR6148_i: formate:NADP+ oxidoreductase | formate + NADP(+) <=> CO(2) + NADPH | intracellular | 1.2.1.2, 1.2.1.43 | BPTD_1455 or BPTD_1458 or BPTD_1495 | -
MNXR4381_i: phosphate:oxaloacetate carboxy-lyase (adding phosphate;phosphoenolpyruvate-forming) | H(+) + oxaloacetate + phosphate <=> CO(2) + H2O + phosphoenolpyruvate | intracellular | 4.1.1.31 | BPTD_0213 | -
MNXR8397_i: carbon-monoxide,water:ferredoxin oxidoreductase | CO(2) + reduced ferredoxin <=> oxidized ferredoxin + H2O + carbon monoxide(1+) | intracellular | 1.2.7.4 | BPTD_0598 or BPTD_0599 or BPTD_0692 | -
MNXR56605_i: pyruvate:ferredoxin 2-oxidoreductase (CoA-acetylating) | H(+) + CO(2) + reduced ferredoxin + acetyl-CoA(4-) <=> CoA + oxidized ferredoxin + pyruvate | intracellular | 1.2.7.-, 1.2.7.1 | BPTD_0625 or BPTD_0635 or BPTD_0636 or BPTD_0988 or BPTD_0989 or BPTD_0990 or BPTD_1114 or BPTD_1119 or BPTD_1707 | -
MNXR3972_i: 2-oxoglutarate:ferredoxin oxidoreductase (decarboxylating) | 2 H(+) + CO(2) + 2 reduced ferredoxin + succinyl-CoA(5-) <=> CoA + 2 oxidized ferredoxin + 2-oxoglutarate | intracellular | 1.2.7.3 | BPTD_0625 or BPTD_0990 or BPTD_1117 or BPTD_1118 or BPTD_1119 or BPTD_1707 | -
MNXR4414_i: ATP:pyruvate,water phosphotransferase | H2O + pyruvate + ATP <=> 2 H(+) + AMP + phosphoenolpyruvate + phosphate | intracellular | 2.7.9.2 | BPTD_1420 or BPTD_3290 | -
MNXR4112_i: Pyruvate:carbon-dioxide ligase (ADP-forming) | pyruvate + ATP + bicarbonate <=> H(+) + oxaloacetate + ADP + phosphate | intracellular | 6.4.1.1 | BPTD_0880 | -
MNXR389_i: acetyl-CoA:oxaloacetate C-acetyltransferase [(pro-S)-carboxymethyl-forming, ADP-phosphorylating] | CoA + citrate + ATP <=> acetyl-CoA(4-) + oxaloacetate + ADP + phosphate | intracellular | 2.3.3.8, 4.1.3.6 | BPTD_1338 or BPTD_2316 or BPTD_1334 or BPTD_1837 | -
MNXR453_i: Acetate:CoA ligase (AMP-forming) | diphosphate(3-) + AMP + acetyl-CoA(4-) <=> CoA + acetate + ATP | intracellular | 6.2.1.1 | BPTD_2334 or BPTD_2366 or BPTD_2841 | -
MNXR390_i: ATP:acetate phosphotransferase | acetyl phosphate(2-) + ADP <=> acetate + ATP | intracellular | 2.7.2.1, 2.7.2.15 | BPTD_0998 | -
MNXR341_i: Acetyl-CoA:acetyl-CoA C-acetyltransferase | CoA + acetoacetyl-CoA(4-) <=> 2 acetyl-CoA(4-) | intracellular | 2.3.1.16, 2.3.1.9 | BPTD_0327 or BPTD_0437 or BPTD_0486 or BPTD_0675 or BPTD_2027 or BPTD_2066 | -
MNXR4502_i: acetyl-CoA:phosphate acetyltransferase | CoA + acetyl phosphate(2-) <=> acetyl-CoA(4-) + phosphate | intracellular | 2.3.1.8 | BPTD_0999 | -
MNXR358_i: Acetyl-CoA:carbon-dioxide ligase (ADP-forming) | H(+) + malonyl-CoA(5-) + ADP + phosphate <=> acetyl-CoA(4-) + ATP + bicarbonate | intracellular | 6.4.1.2 | BPTD_0879 or BPTD_0885 or BPTD_1882 or BPTD_2964 or BPTD_2965 or BPTD_3538 | -
MNXR443_i: citrate hydro-lyase (cis-aconitate-forming) | H2O + cis-aconitate(3-) <=> citrate | intracellular | 4.2.1.3, 4.2.1.4 | BPTD_1984 or BPTD_1991 or BPTD_2326 | -
MNXR4458_i: 3-Hydroxypropionyl-CoA hydro-lyase | H2O + acryloyl-CoA(4-) <=> 3-hydroxypropanoyl-CoA(4-) | intracellular | 4.2.1.116, 4.2.1.17 | BPTD_0028 or BPTD_0143 or BPTD_3159 or BPTD_3236 or BPTD_3261 | -
MNXR61083_i: mesaconyl-CoA C1,C4-CoA-mutase | mesaconyl-C4-CoA <=> mesaconyl-C1-CoA | intracellular | 2.8.3.- | BPTD_0450 | -